Gut microbiome atlas model msp_0015: alpha-Linolenic acid metabolism
Organism: Roseburia faecis (metagenomic species pangenome msp_0015)
3 reactions.
The model file names no subsystems; reactions are grouped by the subsystem or pathway that their identifiers have in BiGG, VMH, KEGG or MetaCyc, so a group may be only a fragment of its pathway.

reaction | equation | compartment | EC | gene rule | PMID
rxn07679 | H2O + trans-2-Enoyl-OPC8-CoA -> 3-Hydroxy-OPC8-CoA | cytosol | 4.2.1.17, 4.2.1.74 | - | -
rxn07683 | H2O + trans-2-Enoyl-OPC6-CoA -> 3-Hydroxy-OPC6-CoA | cytosol | 4.2.1.17, 4.2.1.74 | - | -
rxn07687 | H2O + trans-2-Enoyl-OPC4-CoA -> 3-Hydroxy-OPC4-CoA | cytosol | 4.2.1.17, 4.2.1.74 | - | -